Transport, Inner Membrane in Enterobacter lignolyticus SCF1 (part 1 of 2)
Subsystem of EMBL GEMs Enterobacter lignolyticus SCF1, a genome-scale metabolic model of Enterobacter lignolyticus SCF1. It holds 294 reactions and 260 genes.
The model file names no subsystems; reactions are grouped by the subsystem or pathway that their identifiers have in BiGG, VMH, KEGG or MetaCyc, so a group may be only a fragment of its pathway.

reaction | equation | compartment | EC | gene rule | PMID
12DGR161tipp: 1,2 diacylglycerol transport via flipping (periplasm to cytoplasm, n-C16:1) | 1,2-Diacyl-sn-glycerol (dihexadec-9-enoyl, n-C16:1) [periplasm] => 1,2-Diacyl-sn-glycerol (dihexadec-9-enoyl, n-C16:1) [cytosol] | several | - | - | -
12DGR181tipp: 1,2 diacylglycerol transport via flipping (periplasm to cytoplasm, n-C18:1) | 1,2-Diacyl-sn-glycerol (dioctadec-11-enoyl, n-C18:1) [periplasm] => 1,2-Diacyl-sn-glycerol (dioctadec-11-enoyl, n-C18:1) [cytosol] | several | - | - | -
12PPDRtpp: (R)-Propane-1,2-diol facilitated transport (periplasm) | (R)-Propane-1,2-diol [periplasm] <=> (R)-Propane-1,2-diol [cytosol] | several | - | - | -
12PPDStpp: (S)-Propane-1,2-diol facilitated transport (periplasm) | (S)-Propane-1,2-diol [periplasm] <=> (S)-Propane-1,2-diol [cytosol] | several | - | WP_013365758.1 | -
23DAPPAt2pp: 2,3-diaminopropionate transport in via proton symport | 2,3-diaminopropionate [periplasm] + H+ [periplasm] => 2,3-diaminopropionate [cytosol] + H+ [cytosol] | several | - | - | -
2AGPA120tipp: 2-Acyl-sn-glycero-3-phosphatidate (n-C12:0) transporter via facilitated diffusion (periplasm) | 2-dodecanoyl-sn-glycerol 3-phosphate [periplasm] => 2-dodecanoyl-sn-glycerol 3-phosphate [cytosol] | several | - | WP_013364917.1 | -
2AGPA140tipp: 2-Acyl-sn-glycero-3-phosphatidate (n-C14:0) transporter via facilitated diffusion (periplasm) | 2-tetradecanoyl-sn-glycerol 3-phosphate [periplasm] => 2-tetradecanoyl-sn-glycerol 3-phosphate [cytosol] | several | - | WP_013364917.1 | -
2AGPA141tipp: 2-Acyl-sn-glycero-3-phosphatidate (n-C14:1) transporter via facilitated diffusion (periplasm) | 2-tetradec-7-enoyl-sn-glycerol 3-phosphate [periplasm] => 2-tetradec-7-enoyl-sn-glycerol 3-phosphate [cytosol] | several | - | WP_013364917.1 | -
2AGPA160tipp: 2-Acyl-sn-glycero-3-phosphatidate (n-C16:0) transporter via facilitated diffusion (periplasm) | 2-hexadecanoyl-sn-glycerol 3-phosphate [periplasm] => 2-hexadecanoyl-sn-glycerol 3-phosphate [cytosol] | several | - | WP_013364917.1 | -
2AGPA161tipp: 2-Acyl-sn-glycero-3-phosphatidate (n-C16:1) transporter via facilitated diffusion (periplasm) | 2-hexadec-9-enoyl-sn-glycerol 3-phosphate [periplasm] => 2-hexadec-9-enoyl-sn-glycerol 3-phosphate [cytosol] | several | - | WP_013364917.1 | -
2AGPA180tipp: 2-Acyl-sn-glycero-3-phosphatidate (n-C18:0) transporter via facilitated diffusion (periplasm) | 2-octadecanoyl-sn-glycerol 3-phosphate [periplasm] => 2-octadecanoyl-sn-glycerol 3-phosphate [cytosol] | several | - | WP_013364917.1 | -
2AGPA181tipp: 2-Acyl-sn-glycero-3-phosphatidate (n-C18:1) transporter via facilitated diffusion (periplasm) | 2-octadec-11-enoyl-sn-glycerol 3-phosphate [periplasm] => 2-octadec-11-enoyl-sn-glycerol 3-phosphate [cytosol] | several | - | WP_013364917.1 | -
2AGPE120tipp: 2-Acyl-sn-glycero-3-phosphoethanolamine (n-C12:0) transporter via facilitated diffusion (periplasm) | 2-Acyl-sn-glycero-3-phosphoethanolamine (n-C12:0) [periplasm] => 2-Acyl-sn-glycero-3-phosphoethanolamine (n-C12:0) [cytosol] | several | - | WP_013364917.1 | -
2AGPE140tipp: 2-Acyl-sn-glycero-3-phosphoethanolamine (n-C14:0) transporter via facilitated diffusion (periplasm) | 2-Acyl-sn-glycero-3-phosphoethanolamine (n-C14:0) [periplasm] => 2-Acyl-sn-glycero-3-phosphoethanolamine (n-C14:0) [cytosol] | several | - | WP_013364917.1 | -
2AGPE141tipp: 2-Acyl-sn-glycero-3-phosphoethanolamine (n-C14:1) transporter via facilitated diffusion (periplasm) | 2-Acyl-sn-glycero-3-phosphoethanolamine (n-C14:1) [periplasm] => 2-Acyl-sn-glycero-3-phosphoethanolamine (n-C14:1) [cytosol] | several | - | WP_013364917.1 | -
2AGPE160tipp: 2-Acyl-sn-glycero-3-phosphoethanolamine (n-C16:0) transporter via facilitated diffusion (periplasm) | 2-Acyl-sn-glycero-3-phosphoethanolamine (n-C16:0) [periplasm] => 2-Acyl-sn-glycero-3-phosphoethanolamine (n-C16:0) [cytosol] | several | - | WP_013364917.1 | -
2AGPE161tipp: 2-Acyl-sn-glycero-3-phosphoethanolamine (n-C16:1) transporter via facilitated diffusion (periplasm) | 2-Acyl-sn-glycero-3-phosphoethanolamine (n-C16:1) [periplasm] => 2-Acyl-sn-glycero-3-phosphoethanolamine (n-C16:1) [cytosol] | several | - | WP_013364917.1 | -
2AGPE180tipp: 2-Acyl-sn-glycero-3-phosphoethanolamine (n-C18:0) transporter via facilitated diffusion (periplasm) | 2-Acyl-sn-glycero-3-phosphoethanolamine (n-C18:0) [periplasm] => 2-Acyl-sn-glycero-3-phosphoethanolamine (n-C18:0) [cytosol] | several | - | WP_013364917.1 | -
2AGPE181tipp: 2-Acyl-sn-glycero-3-phosphoethanolamine (n-C18:1) transporter via facilitated diffusion (periplasm) | 2-Acyl-sn-glycero-3-phosphoethanolamine (n-C18:1) [periplasm] => 2-Acyl-sn-glycero-3-phosphoethanolamine (n-C18:1) [cytosol] | several | - | WP_013364917.1 | -
2AGPG120tipp: 2-Acyl-sn-glycero-3-phosphoglycerol (n-C12:0) transporter via facilitated diffusion (periplasm) | 2-Acyl-sn-glycero-3-phosphoglycerol (n-C12:0) [periplasm] => 2-Acyl-sn-glycero-3-phosphoglycerol (n-C12:0) [cytosol] | several | - | WP_013364917.1 | -
2AGPG140tipp: 2-Acyl-sn-glycero-3-phosphoglycerol (n-C14:0) transporter via facilitated diffusion (periplasm) | 2-Acyl-sn-glycero-3-phosphoglycerol (n-C14:0) [periplasm] => 2-Acyl-sn-glycero-3-phosphoglycerol (n-C14:0) [cytosol] | several | - | WP_013364917.1 | -
2AGPG141tipp: 2-Acyl-sn-glycero-3-phosphoglycerol (n-C14:1) transporter via facilitated diffusion (periplasm) | 2-Acyl-sn-glycero-3-phosphoglycerol (n-C14:1) [periplasm] => 2-Acyl-sn-glycero-3-phosphoglycerol (n-C14:1) [cytosol] | several | - | WP_013364917.1 | -
2AGPG160tipp: 2-Acyl-sn-glycero-3-phosphoglycerol (n-C16:0) transporter via facilitated diffusion (periplasm) | 2-Acyl-sn-glycero-3-phosphoglycerol (n-C16:0) [periplasm] => 2-Acyl-sn-glycero-3-phosphoglycerol (n-C16:0) [cytosol] | several | - | WP_013364917.1 | -
2AGPG161tipp: 2-Acyl-sn-glycero-3-phosphoglycerol (n-C16:1) transporter via facilitated diffusion (periplasm) | 2-Acyl-sn-glycero-3-phosphoglycerol (n-C16:1) [periplasm] => 2-Acyl-sn-glycero-3-phosphoglycerol (n-C16:1) [cytosol] | several | - | WP_013364917.1 | -
2AGPG180tipp: 2-Acyl-sn-glycero-3-phosphoglycerol (n-C18:0) transporter via facilitated diffusion (periplasm) | 2-Acyl-sn-glycero-3-phosphoglycerol (n-C18:0) [periplasm] => 2-Acyl-sn-glycero-3-phosphoglycerol (n-C18:0) [cytosol] | several | - | WP_013364917.1 | -
2AGPG181tipp: 2-Acyl-sn-glycero-3-phosphoglycerol (n-C18:1) transporter via facilitated diffusion (periplasm) | 2-Acyl-sn-glycero-3-phosphoglycerol (n-C18:1) [periplasm] => 2-Acyl-sn-glycero-3-phosphoglycerol (n-C18:1) [cytosol] | several | - | WP_013364917.1 | -
2DHGLCNkt_tpp: 2DHGLCNkt tpp | H+ [periplasm] + 2-Dehydro-D-gluconate [periplasm] => H+ [cytosol] + 2-Dehydro-D-gluconate [cytosol] | several | - | WP_013364245.1 | -
3HPPtpp: 3-hydroxypropionate transport via proton symport (periplasm) | 3-Hydroxypropanoate [cytosol] + H+ [cytosol] => 3-Hydroxypropanoate [periplasm] + H+ [periplasm] | several | - | - | -
4HOXPACt2pp: 4 hydroxyphenylacetate transport in via proton symport periplasm | H+ [periplasm] + 4-Hydroxyphenylacetate [periplasm] => H+ [cytosol] + 4-Hydroxyphenylacetate [cytosol] | several | - | WP_013365479.1 or WP_013365602.1 or WP_013367766.1 | -
4HTHRtrpp: 4-hydroxy-L-threonine transport | H+ [periplasm] + 4-Hydroxy-L-threonine [periplasm] <=> 4-Hydroxy-L-threonine [cytosol] + H+ [cytosol] | several | - | WP_013364612.1 | -
5DGLCNt2rpp: 5-Dehydro-D-gluconate transport via proton symport, reversible (periplasm) | 5-Dehydro-D-gluconate [periplasm] + H+ [periplasm] <=> 5-Dehydro-D-gluconate [cytosol] + H+ [cytosol] | several | - | WP_013364084.1 | -
ACACt2pp: Acetoacetate transport via proton symport  (periplasm) | Acetoacetate [periplasm] + H+ [periplasm] <=> Acetoacetate [cytosol] + H+ [cytosol] | several | - | WP_013365499.1 | -
ACALDtpp: Acetaldehyde reversible transport (periplasm) | Acetaldehyde [periplasm] <=> Acetaldehyde [cytosol] | several | - | none (spontaneous) | -
ACGAptspp: N-Acetyl-D-glucosamine transport via PEP:Pyr PTS  (periplasm) | Phosphoenolpyruvate [cytosol] + N-Acetyl-D-glucosamine [periplasm] => N-Acetyl-D-glucosamine 6-phosphate [cytosol] + Pyruvate [cytosol] | several | - | (WP_002463574.1 and WP_071841413.1) or (WP_000522253.1 and WP_002463574.1 and WP_013366674.1) or (WP_000522253.1 and WP_002463574.1 and WP_013365349.1 and WP_013366674.1) | -
ACMANAptspp: N-acetyl-D-mannosamine transport via PTS  (periplasm) | Phosphoenolpyruvate [cytosol] + N-Acetyl-D-mannosamine [periplasm] => N-Acetyl-D-mannosamine 6-phosphate [cytosol] + Pyruvate [cytosol] | several | - | WP_002463574.1 and WP_013365349.1 and WP_013365970.1 and WP_013365971.1 and WP_013365972.1 | -
ACMUMptspp: N-acetylmuramate transport via PEP:Pyr PTS (periplasm) | Phosphoenolpyruvate [cytosol] + N-Acetylmuramate [periplasm] => N-acetylmuramate 6-phosphate [cytosol] + Pyruvate [cytosol] | several | - | (WP_000522253.1 and WP_002463574.1 and WP_013364111.1 and WP_013365349.1) or (WP_000522253.1 and WP_002463574.1 and WP_013365349.1 and WP_013366586.1) | -
ACSERtpp: O-Acetyl-L-serine export via facilitated transport | O-Acetyl-L-serine [cytosol] => O-Acetyl-L-serine [periplasm] | several | - | WP_013365185.1 or WP_013366287.1 or WP_013368243.1 | -
ACt4pp: Na+/Acetate symport (periplasm) | Acetate [periplasm] + Sodium [periplasm] <=> Acetate [cytosol] + Sodium [cytosol] | several | - | WP_013368041.1 | -
ADEt2rpp: Adenine transport via proton symport (reversible) (periplasm) | Adenine [periplasm] + H+ [periplasm] <=> Adenine [cytosol] + H+ [cytosol] | several | - | WP_013364143.1 or WP_013366995.1 or WP_044612211.1 | -
ADNt2pp: Adenosine transport in via proton symport (periplasm) | Adenosine [periplasm] + H+ [periplasm] <=> Adenosine [cytosol] + H+ [cytosol] | several | - | WP_013364818.1 or WP_013365362.1 or WP_013366743.1 | -
AKGt2rpp: 2-oxoglutarate reversible transport via symport (periplasm) | 2-Oxoglutarate [periplasm] + H+ [periplasm] <=> 2-Oxoglutarate [cytosol] + H+ [cytosol] | several | - | WP_013365176.1 | -
ALAabcpp: L-alanine transport via ABC system (periplasm) | ATP [cytosol] + H2O [cytosol] + L-Alanine [periplasm] => ADP [cytosol] + L-Alanine [cytosol] + H+ [cytosol] + Phosphate [cytosol] | several | - | WP_013364346.1 and WP_013364347.1 and WP_013364348.1 and WP_013364349.1 and WP_044611866.1 | -
ALAALAabcpp: D-alanyl-D-alanine (DalaDala) transport via ABC system (periplasm) | ATP [cytosol] + H2O [cytosol] + D-Alanyl-D-alanine [periplasm] => ADP [cytosol] + D-Alanyl-D-alanine [cytosol] + H+ [cytosol] + Phosphate [cytosol] | several | - | WP_013364257.1 and WP_013364258.1 and WP_013364259.1 and WP_013364260.1 and WP_013364261.1 | -
ALAt2pp: L-alanine transport in via proton symport (periplasm) | L-Alanine [periplasm] + H+ [periplasm] => L-Alanine [cytosol] + H+ [cytosol] | several | - | WP_013367914.1 or WP_013368180.1 | -
ALAt4pp: L-alanine transport in via sodium symport (periplasm) | L-Alanine [periplasm] + Sodium [periplasm] => L-Alanine [cytosol] + Sodium [cytosol] | several | - | WP_013367676.1 | -
ALLTNt2rpp: Allantoin transport in via proton symport (periplasm) | Allantoin [periplasm] + H+ [periplasm] <=> Allantoin [cytosol] + H+ [cytosol] | several | - | - | -
ARBTptspp: Arbutin transport via PEP:Pyr PTS (periplasm) | Phosphoenolpyruvate [cytosol] + Arbutin [periplasm] => Arbutin 6-phosphate [cytosol] + Pyruvate [cytosol] | several | - | (WP_002463574.1 and WP_013365015.1 and WP_013365349.1) or (WP_002463574.1 and WP_013365016.1 and WP_013365349.1) | -
ASCBptspp: L-ascorbate transport via PEP:Pyr PTS (periplasm) | Phosphoenolpyruvate [cytosol] + L-Ascorbate [periplasm] => L-ascorbate-6-phosphate [cytosol] + Pyruvate [cytosol] | several | - | (WP_002463574.1 and WP_013365349.1 and WP_013366865.1 and WP_013367924.1 and WP_013367925.1) or (WP_002463574.1 and WP_013365349.1 and WP_013367924.1 and WP_013367925.1 and WP_013367926.1) | -
ASNt2rpp: L-asparagine reversible transport via proton symport (periplasm) | L-Asparagine [periplasm] + H+ [periplasm] <=> L-Asparagine [cytosol] + H+ [cytosol] | several | - | WP_013366351.1 | -
ASO3t8pp: Arsenite efflux via ATP hydrolysis (periplasm) | Arsenite [cytosol] + ATP [cytosol] + H2O [cytosol] => ADP [cytosol] + H+ [cytosol] + Phosphate [cytosol] + Arsenite [periplasm] | several | 3.6.3.16 | WP_013366208.1 | -
ASO4rt2rpp: Arsenate reversible transport via symport (periplasm) | H+ [periplasm] + Arsenate [periplasm] <=> Arsenate [cytosol] + H+ [cytosol] | several | - | - | -
ASPabcpp: L-aspartate transport via ABC system (periplasm) | ATP [cytosol] + H2O [cytosol] + L-Aspartate [periplasm] => ADP [cytosol] + L-Aspartate [cytosol] + H+ [cytosol] + Phosphate [cytosol] | several | 3.6.3.21 | (WP_013364471.1 and WP_013364472.1 and WP_013364473.1 and WP_013364474.1) or (WP_013367125.1 and WP_013367126.1 and WP_013367127.1 and WP_013367128.1) | -
ASPt2_2pp: Aspartate transport via proton symport (2 H) (periplasm) | L-Aspartate [periplasm] + 2 H+ [periplasm] => L-Aspartate [cytosol] + 2 H+ [cytosol] | several | - | WP_013364272.1 | -
ASPt2_3pp: L-asparate transport via proton symport (3 H) (periplasm) | L-Aspartate [periplasm] + 3 H+ [periplasm] => L-Aspartate [cytosol] + 3 H+ [cytosol] | several | - | WP_013365892.1 or WP_013367968.1 | -
ASPt2pp: L-aspartate transport in via proton symport (periplasm) | L-Aspartate [periplasm] + H+ [periplasm] => L-Aspartate [cytosol] + H+ [cytosol] | several | - | WP_013365729.1 or WP_071841430.1 | -
BALAt2pp: Beta-alanine transport in via proton symport (periplasm) | Beta-Alanine [periplasm] + H+ [periplasm] => Beta-Alanine [cytosol] + H+ [cytosol] | several | - | WP_013367914.1 or WP_013368180.1 | -
BUTSO3abcpp: Butanesulfonate transport via ABC system (periplasm) | ATP [cytosol] + H2O [cytosol] + Butanesulfonate [periplasm] => ADP [cytosol] + Butanesulfonate [cytosol] + H+ [cytosol] + Phosphate [cytosol] | several | - | WP_013367415.1 and WP_013367416.1 and WP_013367417.1 | -
BUTt2rpp: Butyrate transport via proton symport, reversible (periplasm) | Butyrate (n-C4:0) [periplasm] + H+ [periplasm] <=> Butyrate (n-C4:0) [cytosol] + H+ [cytosol] | several | - | WP_013365499.1 | -
CA2abcpp: Calcium transport via ABC system (periplasm) | ATP [cytosol] + H2O [cytosol] + Calcium [periplasm] => ADP [cytosol] + Calcium [cytosol] + H+ [cytosol] + Phosphate [cytosol] | several | 3.6.3.8 | WP_013367193.1 | -
CATECHOLtpp: Catechol transport via diffusion   periplasm | Catechol [periplasm] <=> Catechol [cytosol] | several | - | - | -
CGLYabcpp: L-Cysteinylglycine (Cys-Gly) transport via ABC system (periplasm) | ATP [cytosol] + H2O [cytosol] + Cys-Gly [periplasm] => ADP [cytosol] + Cys-Gly [cytosol] + H+ [cytosol] + Phosphate [cytosol] | several | - | WP_013364257.1 and WP_013364258.1 and WP_013364259.1 and WP_013364260.1 and WP_013364261.1 | -
CHLabcpp: Choline transport via ABC system (periplasm) | ATP [cytosol] + H2O [cytosol] + Choline [periplasm] => ADP [cytosol] + Choline [cytosol] + H+ [cytosol] + Phosphate [cytosol] | several | - | WP_013365576.1 and WP_013365577.1 and WP_013365578.1 and WP_013365579.1 | -
CHLt2pp: Choline transport via proton symport (periplasm) | Choline [periplasm] + H+ [periplasm] => Choline [cytosol] + H+ [cytosol] | several | - | WP_013366793.1 | -
CHTBSptspp: Chitobiose transport via PEP:Pyr PTS (periplasm) | Phosphoenolpyruvate [cytosol] + N,N'-diacetylchitobiose [periplasm] => Diacetylchitobiose-6-phosphate [cytosol] + Pyruvate [cytosol] | several | - | WP_013365349.1 | -
CO2tpp: CO2 transporter via diffusion (periplasm) | CO2 [periplasm] <=> CO2 [cytosol] | several | - | none (spontaneous) | -
CRNabcpp: L-carnitine transport via ABC system (periplasm) | ATP [cytosol] + H2O [cytosol] + L-Carnitine [periplasm] => ADP [cytosol] + L-Carnitine [cytosol] + H+ [cytosol] + Phosphate [cytosol] | several | - | WP_013365064.1 and WP_013365065.1 and WP_013365066.1 | -
CRNt2rpp: L-carnitine outward transport (H+ antiport) | L-Carnitine [periplasm] + H+ [periplasm] <=> L-Carnitine [cytosol] + H+ [cytosol] | several | - | WP_013367673.1 | -
CRNt7pp: Carnitine/butyrobetaine antiporter (periplasm) | Gamma-butyrobetaine [cytosol] + L-Carnitine [periplasm] => L-Carnitine [cytosol] + Gamma-butyrobetaine [periplasm] | several | - | WP_013366461.1 | -
CSNt2pp: Cytosine transport in via proton symport (periplasm) | Cytosine [periplasm] + H+ [periplasm] => Cytosine [cytosol] + H+ [cytosol] | several | - | WP_013364139.1 | -
CTBTabcpp: Crotonobetaine transport via ABC system (periplasm) | ATP [cytosol] + H2O [cytosol] + Crotonobetaine [periplasm] => ADP [cytosol] + Crotonobetaine [cytosol] + H+ [cytosol] + Phosphate [cytosol] | several | - | WP_013365064.1 and WP_013365065.1 and WP_013365066.1 | -
CTBTt2rpp: Cronobetaine outward transport (H+ antiport) | Crotonobetaine [periplasm] + H+ [periplasm] <=> Crotonobetaine [cytosol] + H+ [cytosol] | several | - | WP_013367673.1 | -
CYNTt2pp: Cyanate transport via proton symport (periplasm) | Cyanate [periplasm] + H+ [periplasm] => Cyanate [cytosol] + H+ [cytosol] | several | - | WP_013364993.1 | -
CYSDabcpp: D-cysteine uptake via ABC system (periplasm) | ATP [cytosol] + H2O [cytosol] + D-Cysteine [periplasm] => ADP [cytosol] + D-Cysteine [cytosol] + H+ [cytosol] + Phosphate [cytosol] | several | - | - | -
CYTDt2pp: Cytidine transport in via proton symport (periplasm) | Cytidine [periplasm] + H+ [periplasm] <=> Cytidine [cytosol] + H+ [cytosol] | several | - | WP_013364818.1 or WP_013365362.1 or WP_013366743.1 | -
DADNt2pp: Deoxyadenosine transport in via proton symport (periplasm) | Deoxyadenosine [periplasm] + H+ [periplasm] => Deoxyadenosine [cytosol] + H+ [cytosol] | several | - | WP_013364818.1 or WP_013365362.1 or WP_013366743.1 | -
DALAt2pp: D-alanine transport in via proton symport (periplasm) | D-Alanine [periplasm] + H+ [periplasm] => D-Alanine [cytosol] + H+ [cytosol] | several | - | WP_013367914.1 or WP_013368180.1 | -
DCYTt2pp: Deoxycytidine transport in via proton symport (periplasm) | Deoxycytidine [periplasm] + H+ [periplasm] => Deoxycytidine [cytosol] + H+ [cytosol] | several | - | WP_013364818.1 or WP_013365362.1 or WP_013366743.1 | -
DDGLCNt2rpp: 2-dehydro-3-deoxy-D-gluconate transport via proton symport, reversible (periplasm) | 2-Dehydro-3-deoxy-D-gluconate [periplasm] + H+ [periplasm] <=> 2-Dehydro-3-deoxy-D-gluconate [cytosol] + H+ [cytosol] | several | - | WP_013368011.1 or WP_013368291.1 | -
DGSNt2pp: Deoxyguanosine transport in via proton symport (periplasm) | Deoxyguanosine [periplasm] + H+ [periplasm] => Deoxyguanosine [cytosol] + H+ [cytosol] | several | - | WP_013364818.1 | -
DHAtpp: Dihydroxyacetone transport via facilitated diffusion (periplasm) | Dihydroxyacetone [periplasm] <=> Dihydroxyacetone [cytosol] | several | - | - | -
DINSt2pp: Deoxyinosine transport in via proton symport (periplasm) | Deoxyinosine [periplasm] + H+ [periplasm] => Deoxyinosine [cytosol] + H+ [cytosol] | several | - | WP_013364818.1 | -
D_LACt2pp: D-lactate transport via proton symport (periplasm) | H+ [periplasm] + D-Lactate [periplasm] <=> H+ [cytosol] + D-Lactate [cytosol] | several | - | WP_013364197.1 or WP_013367187.1 | -
DRIBtpp: Deoxy D ribose transport via proton symport periplasm | H+ [periplasm] + Deoxyribose [periplasm] <=> H+ [cytosol] + Deoxyribose [cytosol] | several | - | WP_013364093.1 | -
DSERt2pp: D-serine transport in via proton symport (periplasm) | H+ [periplasm] + D-Serine [periplasm] => H+ [cytosol] + D-Serine [cytosol] | several | - | WP_013367914.1 or WP_013368180.1 | -
DURIt2pp: Deoxyuridine transport in via proton symport (periplasm) | Deoxyuridine [periplasm] + H+ [periplasm] => Deoxyuridine [cytosol] + H+ [cytosol] | several | - | WP_013364818.1 or WP_013365362.1 or WP_013366743.1 | -
DXYLUDtpp: 1-deoxy-d-xyluose transport | H+ [periplasm] + 1-deoxy-D-xylulose [periplasm] => 1-deoxy-D-xylulose [cytosol] + H+ [cytosol] | several | - | - | -
ETOHtrpp: Ethanol reversible transport via diffusion (periplasm) | Ethanol [periplasm] <=> Ethanol [cytosol] | several | - | none (spontaneous) | -
F6Pt6_2pp: Fructose-6-phosphate transport via phosphate antiport (periplasm) | 2 Phosphate [cytosol] + D-Fructose 6-phosphate [periplasm] => D-Fructose 6-phosphate [cytosol] + 2 Phosphate [periplasm] | several | - | WP_013364098.1 | -
FALDtpp: Formaldehyde transport via diffusion (periplasm) | Formaldehyde [periplasm] <=> Formaldehyde [cytosol] | several | - | none (spontaneous) | -
FE2Gabcpp: Iron (II) transport via ABC system (GTP) (periplasm) | GTP [cytosol] + H2O [cytosol] + Fe2+ [periplasm] => Fe2+ [cytosol] + GDP [cytosol] + H+ [cytosol] + Phosphate [cytosol] | several | - | WP_013366032.1 | -
FE3Gabcpp: Iron (III) transport via ABC system (GTP) (periplasm) | GTP [cytosol] + H2O [cytosol] + Fe3+ [periplasm] => Fe3+ [cytosol] + GDP [cytosol] + H+ [cytosol] + Phosphate [cytosol] | several | - | WP_013366032.1 | -
FEENTERtpp: Enterochelin transport (secretion) | Enterochelin [cytosol] + H+ [periplasm] => H+ [cytosol] + Enterochelin [periplasm] | several | - | WP_013367179.1 | -
FOAMtrpp: Formamide transport | Formamide [cytosol] <=> Formamide [periplasm] | several | - | - | -
FRUpts2pp: Fructose transport via PEP:Pyr PTS (f6p generating) (periplasm) | Phosphoenolpyruvate [cytosol] + D-Fructose [periplasm] => D-Fructose 6-phosphate [cytosol] + Pyruvate [cytosol] | several | - | WP_002463574.1 and WP_013365349.1 and WP_013365970.1 and WP_013365971.1 and WP_013365972.1 | -
FRUptspp: D-fructose transport via PEP:Pyr PTS (periplasm) | Phosphoenolpyruvate [cytosol] + D-Fructose [periplasm] => D-Fructose 1-phosphate [cytosol] + Pyruvate [cytosol] | several | - | WP_002463574.1 and WP_013365349.1 and WP_013365540.1 and WP_013365542.1 | -
FRUURt2rpp: D-fructuronate transport via proton symport, reversible (periplasm) | D-Fructuronate [periplasm] + H+ [periplasm] <=> D-Fructuronate [cytosol] + H+ [cytosol] | several | - | - | -
FUCtpp: L-fucose transport via proton symport (periplasm) | L-Fucose [periplasm] + H+ [periplasm] <=> L-Fucose [cytosol] + H+ [cytosol] | several | - | - | -
FUMt2_2pp: Fumarate transport via proton symport (2 H) (periplasm) | Fumarate [periplasm] + 2 H+ [periplasm] => Fumarate [cytosol] + 2 H+ [cytosol] | several | - | WP_013364272.1 | -
SUCFUMtpp: Succinate:fumarate antiporter (periplasm) | Succinate [cytosol] + Fumarate [periplasm] <=> Fumarate [cytosol] + Succinate [periplasm] | several | - | WP_013365892.1 or WP_013367149.1 or WP_013367968.1 | -
SUCCt2_2pp: Succinate transport via proton symport (2 H) (periplasm) | 2 H+ [periplasm] + Succinate [periplasm] => 2 H+ [cytosol] + Succinate [cytosol] | several | - | WP_013364272.1 | -
CITt7pp: Citrate transport via succinate antiport (periplasm) | Succinate [cytosol] + Citrate [periplasm] => Citrate [cytosol] + Succinate [periplasm] | several | - | WP_013367151.1 | -
SUCCt2_3pp: Succintate transport via proton symport (3 H) (periplasm) | 3 H+ [periplasm] + Succinate [periplasm] => 3 H+ [cytosol] + Succinate [cytosol] | several | - | WP_013365892.1 or WP_013367968.1 | -
TARTRt7pp: Tartrate/succinate antiporter (periplasm) | Succinate [cytosol] + L-tartrate [periplasm] <=> L-tartrate [cytosol] + Succinate [periplasm] | several | - | WP_071841387.1 | -
FUMt2_3pp: Fumarate transport via proton symport (3 H) (periplasm) | Fumarate [periplasm] + 3 H+ [periplasm] => Fumarate [cytosol] + 3 H+ [cytosol] | several | - | WP_013365892.1 or WP_013367149.1 or WP_013367968.1 | -
G3PCabcpp: Sn-glycerol-3-phosphocholine transport via ABC system (periplasm) | ATP [cytosol] + H2O [cytosol] + Sn-Glycero-3-phosphocholine [periplasm] => ADP [cytosol] + Sn-Glycero-3-phosphocholine [cytosol] + H+ [cytosol] + Phosphate [cytosol] | several | - | (WP_013364350.1 and WP_013364351.1 and WP_013364352.1 and WP_013364353.1) or (WP_013364350.1 and WP_013364351.1 and WP_013364352.1 and WP_013364598.1) | -
G3PEabcpp: Sn-glycerol-3-phosphoethanolamine transport via ABC system (periplasm) | ATP [cytosol] + H2O [cytosol] + Sn-Glycero-3-phosphoethanolamine [periplasm] => ADP [cytosol] + Sn-Glycero-3-phosphoethanolamine [cytosol] + H+ [cytosol] + Phosphate [cytosol] | several | - | (WP_013364350.1 and WP_013364351.1 and WP_013364352.1 and WP_013364353.1) or (WP_013364350.1 and WP_013364351.1 and WP_013364352.1 and WP_013364598.1) | -
G3PGabcpp: Sn-glycerol-3-phosphoglycerol transport via ABC system (periplasm) | ATP [cytosol] + H2O [cytosol] + Glycerophosphoglycerol [periplasm] => ADP [cytosol] + Glycerophosphoglycerol [cytosol] + H+ [cytosol] + Phosphate [cytosol] | several | - | (WP_013364350.1 and WP_013364351.1 and WP_013364352.1 and WP_013364353.1) or (WP_013364350.1 and WP_013364351.1 and WP_013364352.1 and WP_013364598.1) | -
G3PIabcpp: Sn-glycerol-3-phosphoethanolamine transport via ABC system (periplasm) | ATP [cytosol] + H2O [cytosol] + Sn-Glycero-3-phospho-1-inositol [periplasm] => ADP [cytosol] + Sn-Glycero-3-phospho-1-inositol [cytosol] + H+ [cytosol] + Phosphate [cytosol] | several | - | (WP_013364350.1 and WP_013364351.1 and WP_013364352.1 and WP_013364353.1) or (WP_013364350.1 and WP_013364351.1 and WP_013364352.1 and WP_013364598.1) | -
G3PSabcpp: Sn-glycerol-3-phosphoserine transport via ABC system (periplasm) | ATP [cytosol] + H2O [cytosol] + Glycerophosphoserine [periplasm] => ADP [cytosol] + Glycerophosphoserine [cytosol] + H+ [cytosol] + Phosphate [cytosol] | several | - | (WP_013364350.1 and WP_013364351.1 and WP_013364352.1 and WP_013364353.1) or (WP_013364350.1 and WP_013364351.1 and WP_013364352.1 and WP_013364598.1) | -
G6Pt6_2pp: Glucose-6-phosphate transport via phosphate antiport (periplasm) | 2 Phosphate [cytosol] + D-Glucose 6-phosphate [periplasm] => D-Glucose 6-phosphate [cytosol] + 2 Phosphate [periplasm] | several | - | WP_013364098.1 | -
GALabcpp: D-galactose transport via ABC system (periplasm) | ATP [cytosol] + H2O [cytosol] + D-Galactose [periplasm] => ADP [cytosol] + D-Galactose [cytosol] + H+ [cytosol] + Phosphate [cytosol] | several | 3.6.3.17 | (WP_013365557.1 and WP_013365558.1 and WP_013365559.1) or (WP_013367894.1 and WP_013367895.1 and WP_013367896.1 and WP_013367897.1) | -
GALCTNLt2pp: L-galactonate transport via proton symport (periplasm) | L-Galactonate [periplasm] + H+ [periplasm] => L-Galactonate [cytosol] + H+ [cytosol] | several | - | - | -
GALCTNt2pp: D-galactonate transport via proton symport (periplasm) | D-Galactonate [periplasm] + H+ [periplasm] => D-Galactonate [cytosol] + H+ [cytosol] | several | - | WP_013364071.1 | -
GALCTt2rpp: D-galactarte transport via proton symport, reversible (periplasm) | D-Galactarate [periplasm] + H+ [periplasm] <=> D-Galactarate [cytosol] + H+ [cytosol] | several | - | - | -
GALt2pp: D-galactose transport in via proton symport (periplasm) | D-Galactose [periplasm] + H+ [periplasm] => D-Galactose [cytosol] + H+ [cytosol] | several | - | WP_013364840.1 | -
GALURt2rpp: D-galacturonate transport via proton symport, reversible (periplasm) | D-Galacturonate [periplasm] + H+ [periplasm] <=> D-Galacturonate [cytosol] + H+ [cytosol] | several | - | WP_013364633.1 or WP_013365383.1 | -
GAM6Pt6_2pp: D-Glucosamine 6-phosphate transport via phosphate antiport (periplasm) | 2 Phosphate [cytosol] + D-Glucosamine 6-phosphate [periplasm] => D-Glucosamine 6-phosphate [cytosol] + 2 Phosphate [periplasm] | several | - | WP_013364098.1 | -
GAMptspp: D-glucosamine transport via PEP:Pyr PTS (periplasm) | Phosphoenolpyruvate [cytosol] + D-Glucosamine [periplasm] => D-Glucosamine 6-phosphate [cytosol] + Pyruvate [cytosol] | several | - | WP_002463574.1 and WP_013365349.1 and WP_013365970.1 and WP_013365971.1 and WP_013365972.1 | -
GLCabcpp: D-glucose transport via ABC system (periplasm) | ATP [cytosol] + H2O [cytosol] + D-Glucose [periplasm] => ADP [cytosol] + D-Glucose [cytosol] + H+ [cytosol] + Phosphate [cytosol] | several | 3.6.3.17 | WP_013365557.1 and WP_013365558.1 and WP_013365559.1 | -
GLCNt2rpp: D-gluconate transport via proton symport, reversible (periplasm) | D-Gluconate [periplasm] + H+ [periplasm] <=> D-Gluconate [cytosol] + H+ [cytosol] | several | - | WP_013364084.1 or WP_013364362.1 or WP_013364377.1 | -
GLCptspp: D-glucose transport via PEP:Pyr PTS (periplasm) | Phosphoenolpyruvate [cytosol] + D-Glucose [periplasm] => D-Glucose 6-phosphate [cytosol] + Pyruvate [cytosol] | several | - | (WP_000522253.1 and WP_002463574.1) or (WP_000522253.1 and WP_002463574.1 and WP_013366674.1) or (WP_000522253.1 and WP_002463574.1 and WP_013365349.1 and WP_013366199.1) or (WP_000522253.1 and WP_002463574.1 and WP_013365349.1 and WP_013366674.1) or (WP_002463574.1 and WP_013365349.1 and WP_013365970.1 and WP_013365971.1 and WP_013365972.1) | -
GLCRt2rpp: D-glucarate transport via proton symport, reversible (periplasm) | D-Glucarate [periplasm] + H+ [periplasm] <=> D-Glucarate [cytosol] + H+ [cytosol] | several | - | - | -
GLCt2pp: D-glucose transport in via proton symport (periplasm) | D-Glucose [periplasm] + H+ [periplasm] => D-Glucose [cytosol] + H+ [cytosol] | several | - | WP_013364840.1 | -
GLCURt2rpp: D-glucuronate transport via proton symport, reversible (periplasm) | D-Glucuronate [periplasm] + H+ [periplasm] <=> D-Glucuronate [cytosol] + H+ [cytosol] | several | - | WP_013364633.1 or WP_013365383.1 or WP_013368011.1 or WP_013368291.1 | -
GLNabcpp: L-glutamine transport via ABC system (periplasm) | ATP [cytosol] + H2O [cytosol] + L-Glutamine [periplasm] => ADP [cytosol] + L-Glutamine [cytosol] + H+ [cytosol] + Phosphate [cytosol] | several | 3.6.3.21 | WP_013366988.1 and WP_013366989.1 and WP_013366990.1 | -
GLUabcpp: L-glutamate transport via ABC system (periplasm) | ATP [cytosol] + H2O [cytosol] + L-Glutamate [periplasm] => ADP [cytosol] + L-Glutamate [cytosol] + H+ [cytosol] + Phosphate [cytosol] | several | 3.6.3.21 | (WP_013364471.1 and WP_013364472.1 and WP_013364473.1 and WP_013364474.1) or (WP_013367125.1 and WP_013367126.1 and WP_013367127.1 and WP_013367128.1) | -
GLUABUTt7pp: 4-aminobutyrate/glutamate antiport (periplasm) | 4-Aminobutanoate [cytosol] + L-Glutamate [periplasm] <=> L-Glutamate [cytosol] + 4-Aminobutanoate [periplasm] | several | - | WP_013366302.1 | -
ABUTt2pp: 4-aminobutyrate transport in via proton symport (periplasm) | 4-Aminobutanoate [periplasm] + H+ [periplasm] => 4-Aminobutanoate [cytosol] + H+ [cytosol] | several | - | WP_013364901.1 | -
GLUt2rpp: L-glutamate transport via proton symport, reversible (periplasm) | L-Glutamate [periplasm] + H+ [periplasm] <=> L-Glutamate [cytosol] + H+ [cytosol] | several | - | WP_013365729.1 or WP_071841430.1 | -
GLUt4pp: Na+/glutamate symport (periplasm) | L-Glutamate [periplasm] + Sodium [periplasm] => L-Glutamate [cytosol] + Sodium [cytosol] | several | - | WP_013364144.1 | -
GLYALDtpp: Glyceraldehyde facilitated diffusion (periplasm) | D-Glyceraldehyde [periplasm] <=> D-Glyceraldehyde [cytosol] | several | - | WP_013364146.1 | -
GLYBabcpp: Glycine betaine transport via ABC system (periplasm) | ATP [cytosol] + H2O [cytosol] + Glycine betaine [periplasm] => ADP [cytosol] + Glycine betaine [cytosol] + H+ [cytosol] + Phosphate [cytosol] | several | - | WP_013365576.1 and WP_013365577.1 and WP_013365578.1 and WP_013365579.1 | -
GLYBt2pp: Glycine betaine transport via proton symport (periplasm) | Glycine betaine [periplasm] + H+ [periplasm] => Glycine betaine [cytosol] + H+ [cytosol] | several | - | WP_013366793.1 | -
GLYC2Pabcpp: Sn-Glycerol 2-phosphate transport via ABC system (periplasm) | ATP [cytosol] + H2O [cytosol] + Glycerol 2-phosphate [periplasm] => ADP [cytosol] + Glycerol 2-phosphate [cytosol] + H+ [cytosol] + Phosphate [cytosol] | several | - | (WP_013364350.1 and WP_013364351.1 and WP_013364352.1 and WP_013364353.1) or (WP_013364350.1 and WP_013364351.1 and WP_013364352.1 and WP_013364598.1) | -
GLYC3Pabcpp: Sn-Glycerol 3-phosphate transport via ABC system (periplasm) | ATP [cytosol] + H2O [cytosol] + Glycerol 3-phosphate [periplasm] => ADP [cytosol] + Glycerol 3-phosphate [cytosol] + H+ [cytosol] + Phosphate [cytosol] | several | 3.6.3.20 | (WP_013364350.1 and WP_013364351.1 and WP_013364352.1 and WP_013364353.1) or (WP_013364350.1 and WP_013364351.1 and WP_013364352.1 and WP_013364598.1) | -
GLYC3Pt6pp: Glycerol-3-phosphate : phosphate antiporter (periplasm) | Phosphate [cytosol] + Glycerol 3-phosphate [periplasm] => Glycerol 3-phosphate [cytosol] + Phosphate [periplasm] | several | - | WP_013365484.1 | -
GLYCAt2rpp: D-glycerate transport via proton symport, reversible (periplasm) | (R)-Glycerate [periplasm] + H+ [periplasm] <=> (R)-Glycerate [cytosol] + H+ [cytosol] | several | - | - | -
GLYCLTt2rpp: Glycolate transport via proton symport, reversible (periplasm) | Glycolate [periplasm] + H+ [periplasm] <=> Glycolate [cytosol] + H+ [cytosol] | several | - | WP_013364197.1 or WP_013367187.1 | -
GLYCLTt4pp: Glycolate transport via sodium symport (periplasm) | Glycolate [periplasm] + Sodium [periplasm] => Glycolate [cytosol] + Sodium [cytosol] | several | - | WP_013368041.1 | -
GLYCtpp: Glycerol transport via channel (periplasm) | Glycerol [cytosol] <=> Glycerol [periplasm] | several | - | WP_013364146.1 (can also be spontaneous) | -
GLYt2pp: Glycine transport in via proton symport (periplasm) | Glycine [periplasm] + H+ [periplasm] => Glycine [cytosol] + H+ [cytosol] | several | - | WP_013366793.1 or WP_013367914.1 or WP_013368180.1 | -
GLYt4pp: Glycine transport in via sodium symport (periplasm) | Glycine [periplasm] + Sodium [periplasm] => Glycine [cytosol] + Sodium [cytosol] | several | - | WP_013367676.1 | -
GSNt2pp: Guanosine transport in via proton symport (periplasm) | Guanosine [periplasm] + H+ [periplasm] => Guanosine [cytosol] + H+ [cytosol] | several | - | WP_013364818.1 | -
GUAt2pp: Guanine transport in via proton symport (periplasm) | Guanine [periplasm] + H+ [periplasm] => Guanine [cytosol] + H+ [cytosol] | several | - | WP_013364143.1 or WP_013365591.1 | -
H2Otpp: H2O transport via diffusion (periplasm) | H2O [periplasm] <=> H2O [cytosol] | several | - | WP_013366892.1 (can also be spontaneous) | -
H2St1pp: H2s transport (periplasm) | Hydrogen sulfide [cytosol] => Hydrogen sulfide [periplasm] | several | - | none (spontaneous) | -
H2tpp: Hydrogen transport diffusion (periplasm) | H2 [periplasm] <=> H2 [cytosol] | several | - | none (spontaneous) | -
HCINNMt2rpp: 3-hydroxycinnamic acid transport via proton symport, reversible (periplasm) | 3-hydroxycinnamic acid [periplasm] + H+ [periplasm] <=> 3-hydroxycinnamic acid [cytosol] + H+ [cytosol] | several | - | WP_013367203.1 | -
HEXt2rpp: Hexanoate transport via proton symport, reversible (periplasm) | H+ [periplasm] + Hexanoate (n-C6:0) [periplasm] <=> H+ [cytosol] + Hexanoate (n-C6:0) [cytosol] | several | - | WP_013365499.1 | -
HISabcpp: L-histidine transport via ABC system (periplasm) | ATP [cytosol] + H2O [cytosol] + L-Histidine [periplasm] => ADP [cytosol] + H+ [cytosol] + L-Histidine [cytosol] + Phosphate [cytosol] | several | 3.6.3.21 | (WP_013364471.1 and WP_013364472.1 and WP_013364473.1 and WP_013364474.1) or (WP_013365373.1 and WP_013365423.1 and WP_013365424.1 and WP_013365425.1) or (WP_013365422.1 and WP_013365423.1 and WP_013365424.1 and WP_013365425.1) | -
HISt2rpp: L-histidine reversible transport via proton symport (periplasm) | H+ [periplasm] + L-Histidine [periplasm] <=> H+ [cytosol] + L-Histidine [cytosol] | several | - | WP_013367581.1 | -
HOMt2pp: L-homoserineserine efflux via proton symport | L-Homoserine [cytosol] + H+ [periplasm] => H+ [cytosol] + L-Homoserine [periplasm] | several | - | WP_013366233.1 or WP_013366986.1 or WP_013368158.1 | -
HPPPNt2rpp: 3-(3-hydroxyphenyl)propionate transport via proton symport, reversible (periplasm) | 3-(3-hydroxy-phenyl)propionate [periplasm] + H+ [periplasm] <=> 3-(3-hydroxy-phenyl)propionate [cytosol] + H+ [cytosol] | several | - | WP_013367203.1 | -
HXANt2pp: Hypoxanthine transport in via proton symport (periplasm) | H+ [periplasm] + Hypoxanthine [periplasm] => H+ [cytosol] + Hypoxanthine [cytosol] | several | - | WP_013365591.1 | -
IDONt2rpp: L-idonate transport via proton symport, reversible (periplasm) | H+ [periplasm] + L-Idonate [periplasm] <=> H+ [cytosol] + L-Idonate [cytosol] | several | 3.6.3 | WP_013364084.1 | -
ILEabcpp: L-isoleucine transport via ABC system (periplasm) | ATP [cytosol] + H2O [cytosol] + L-Isoleucine [periplasm] => ADP [cytosol] + H+ [cytosol] + L-Isoleucine [cytosol] + Phosphate [cytosol] | several | - | (WP_013364471.1 and WP_013364472.1 and WP_013364473.1 and WP_013364474.1) or (WP_013364346.1 and WP_013364347.1 and WP_013364348.1 and WP_013364349.1 and WP_044611866.1) | -